Methane metabolism in Lactiplantibacillus plantarum
Subsystem of Lactobacillus plantarum strain DF (Tjmoutinho/Lactobacillus), a genome-scale metabolic model of Lactiplantibacillus plantarum. It holds 3 reactions and 7 genes.
The model file names no subsystems; reactions are grouped by the subsystem or pathway that their identifiers have in BiGG, VMH, KEGG or MetaCyc, so a group may be only a fragment of its pathway.

1. ATP:D-fructose-6-phosphate 1-phosphotransferase, EC 2.7.1.11
   ATP + D-fructose-6-phosphate <-> ADP + H+ + D-fructose-1,6-bisphosphate  (cytosol)
   Genes: 1590_._288_._peg_._2725 or (1590_._288_._peg_._174 or 1590_._288_._peg_._3247)

2. D-Fructose-1,6-bisphosphate 1-phosphohydrolase, EC 3.1.3.11
   H2O + D-fructose-1,6-bisphosphate -> Phosphate + D-fructose-6-phosphate  (cytosol)
   Genes: (1590_._288_._peg_._3530 or 1590_._288_._peg_._3689) or 1590_._288_._peg_._2041

3. D-fructose-1,6-bisphosphate D-glyceraldehyde-3-phosphate-lyase (glycerone-phosphate-forming), EC 4.1.2.13
   D-fructose-1,6-bisphosphate <-> Glycerone-phosphate + Glyceraldehyde3-phosphate  (cytosol)
   Genes: 1590_._288_._peg_._784